Pathway: Metabolic pathways - Bacillus sp. SDLI1 (part 4 of 7)
KEGG pathway bacs01100
Organism: Bacillus sp. SDLI1 (Prokaryotes > Bacteria > Bacilli > Bacillus)
Genes are placed on KEGG's reference pathway by orthology. The organism may not use every step.

[Heme biosynthesis, plants and bacteria, glutamate => heme (module M00121, partly present)]
(7) Uroporphyrinogen III <=> Coproporphyrinogen III. Reaction R03197 (AUL54_05425), as in step 6 of module M00926.
(8) Coproporphyrinogen III <=> Protoporphyrinogen IX. Coproporphyrinogen III + 2 S-Adenosyl-L-methionine <=> Protoporphyrinogen IX + 2 CO2 + 2 L-Methionine + 2 5'-Deoxyadenosine (R06895, EC 1.3.98.3). Catalysed by oxygen-independent coproporphyrinogen III oxidase: AUL54_05580, AUL54_17960.
(9) Protoporphyrinogen IX <=> Protoporphyrin. Protoporphyrinogen IX + 3 Oxygen <=> Protoporphyrin + 3 Hydrogen peroxide (R03222, EC 1.3.3.4). Catalysed by protoporphyrinogen/coproporphyrinogen III oxidase: AUL54_05415.
(10) Protoporphyrin <=> Heme. Protoporphyrin + Fe2+ <=> Heme + 2 H+ (R00310, EC 4.98.1.1). Catalysed by protoporphyrin/coproporphyrin ferrochelatase: AUL54_05420.

[Lysine biosynthesis, succinyl-DAP pathway, aspartate => lysine (module M00016, partly present)]
(1) L-Aspartate <=> 4-Phospho-L-aspartate. Reaction R00480 (AUL54_02240, AUL54_08830, AUL54_17005), as in step 1 of module M00525.
(2) 4-Phospho-L-aspartate <=> L-Aspartate 4-semialdehyde. Reaction R02291 (AUL54_02245), as in step 2 of module M00525.
(3) L-Aspartate 4-semialdehyde <=> (2S,4S)-4-Hydroxy-2,3,4,5-tetrahydrodipicolinate. Reaction R10147 (AUL54_02235), as in step 3 of module M00525.
(4) (2S,4S)-4-Hydroxy-2,3,4,5-tetrahydrodipicolinate <=> 2,3,4,5-Tetrahydrodipicolinate. Reaction R04198 (AUL54_19500), as in step 4 of module M00525. Alternatively: Reaction R04199 (AUL54_19500), as in step 4 of module M00525.
(5) 2,3,4,5-Tetrahydrodipicolinate <=> N-Succinyl-2-L-amino-6-oxoheptanedioate. Reaction R04365. No gene is listed for this step.
(6) N-Succinyl-2-L-amino-6-oxoheptanedioate <=> N-Succinyl-LL-2,6-diaminoheptanedioate. N-Succinyl-LL-2,6-diaminoheptanedioate + 2-Oxoglutarate <=> N-Succinyl-2-L-amino-6-oxoheptanedioate + L-Glutamate (R04475, EC 2.6.1.17). Catalysed by acetylornithine/N-succinyldiaminopimelate aminotransferase: argD.
(7) N-Succinyl-LL-2,6-diaminoheptanedioate <=> LL-2,6-Diaminoheptanedioate. N-Succinyl-LL-2,6-diaminoheptanedioate + H2O <=> Succinate + LL-2,6-Diaminoheptanedioate (R02734, EC 3.5.1.18). Catalysed by succinyl-diaminopimelate desuccinylase: AUL54_16155.
(8) LL-2,6-Diaminoheptanedioate <=> meso-2,6-Diaminoheptanedioate. Reaction R02735 (AUL54_15070), as in step 8 of module M00525.
(9) meso-2,6-Diaminoheptanedioate <=> L-Lysine. Reaction R00451 (AUL54_19090), as in step 9 of module M00525.

[Pimeloyl-ACP biosynthesis, BioC-BioH pathway, malonyl-ACP => pimeloyl-ACP (module M00572, partly present)]
(1) Malonyl-[acyl-carrier protein] <=> Malonyl-[acp] methyl ester. Reaction R09543. No gene is listed for this step.
(2) Malonyl-[acp] methyl ester <=> 3-Ketoglutaryl-[acp] methyl ester. Malonyl-[acp] methyl ester + Malonyl-[acyl-carrier protein] <=> 3-Ketoglutaryl-[acp] methyl ester + CO2 + Acyl-carrier protein (R10115, EC 2.3.1.179). Catalysed by 3-oxoacyl-[acyl-carrier-protein] synthase II: AUL54_04955, AUL54_07795.
(3) 3-Ketoglutaryl-[acp] methyl ester <=> 3-Hydroxyglutaryl-[acp] methyl ester. 3-Ketoglutaryl-[acp] methyl ester + NADPH + H+ <=> 3-Hydroxyglutaryl-[acp] methyl ester + NADP+ (R10116, EC 1.1.1.100). Catalysed by 3-oxoacyl-[acyl-carrier protein] reductase: fabG, AUL54_02670, AUL54_14175, AUL54_18805.
(4) 3-Hydroxyglutaryl-[acp] methyl ester <=> Enoylglutaryl-[acp] methyl ester. 3-Hydroxyglutaryl-[acp] methyl ester <=> Enoylglutaryl-[acp] methyl ester + H2O (R10117, EC 4.2.1.59). Catalysed by 3-hydroxyacyl-[acyl-carrier-protein] dehydratase: AUL54_08720, AUL54_12865.
(5) Enoylglutaryl-[acp] methyl ester <=> Glutaryl-[acp] methyl ester. Enoylglutaryl-[acp] methyl ester + NADPH + H+ <=> Glutaryl-[acp] methyl ester + NADP+ (R10118, EC 1.3.1.10). Catalysed by enoyl-[acyl-carrier protein] reductase I: AUL54_04765.
(6) Glutaryl-[acp] methyl ester <=> 3-Ketopimeloyl-[acp] methyl ester. Glutaryl-[acp] methyl ester + Malonyl-[acyl-carrier protein] <=> 3-Ketopimeloyl-[acp] methyl ester + CO2 + Acyl-carrier protein (R10119, EC 2.3.1.179). Catalysed by 3-oxoacyl-[acyl-carrier-protein] synthase II: AUL54_04955, AUL54_07795.
(7) 3-Ketopimeloyl-[acp] methyl ester <=> 3-Hydroxypimeloyl-[acp] methyl ester. 3-Ketopimeloyl-[acp] methyl ester + NADPH + H+ <=> 3-Hydroxypimeloyl-[acp] methyl ester + NADP+ (R10120, EC 1.1.1.100). Catalysed by 3-oxoacyl-[acyl-carrier protein] reductase: fabG, AUL54_02670, AUL54_14175, AUL54_18805.
(8) 3-Hydroxypimeloyl-[acp] methyl ester <=> Enoylpimeloyl-[acp] methyl ester. 3-Hydroxypimeloyl-[acp] methyl ester <=> Enoylpimeloyl-[acp] methyl ester + H2O (R10121, EC 4.2.1.59). Catalysed by 3-hydroxyacyl-[acyl-carrier-protein] dehydratase: AUL54_08720, AUL54_12865.
(9) Enoylpimeloyl-[acp] methyl ester <=> Pimeloyl-[acyl-carrier protein] methyl ester. Enoylpimeloyl-[acp] methyl ester + NADPH + H+ <=> Pimeloyl-[acyl-carrier protein] methyl ester + NADP+ (R10122, EC 1.3.1.10). Catalysed by enoyl-[acyl-carrier protein] reductase I: AUL54_04765.
(10) Pimeloyl-[acyl-carrier protein] methyl ester <=> Pimeloyl-[acyl-carrier protein]. Reaction R09725. No gene is listed for this step.

[Tryptophan biosynthesis, chorismate => tryptophan (module M00023, partly present)]
(1) Chorismate <=> Anthranilate. Chorismate + Ammonia <=> Anthranilate + Pyruvate + H2O (R00985, EC 4.1.3.27). Catalysed by anthranilate synthase component I: AUL54_19400. Alternatively: Chorismate + L-Glutamine <=> Anthranilate + Pyruvate + L-Glutamate (R00986, EC 4.1.3.27). Catalysed by anthranilate synthase component I: AUL54_19400.
(2) Anthranilate <=> N-(5-Phospho-D-ribosyl)anthranilate. N-(5-Phospho-D-ribosyl)anthranilate + Diphosphate <=> Anthranilate + 5-Phospho-alpha-D-ribose 1-diphosphate (R01073, EC 2.4.2.18). Catalysed by anthranilate phosphoribosyltransferase: trpD (AUL54_19405).
(3) N-(5-Phospho-D-ribosyl)anthranilate <=> 1-(2-Carboxyphenylamino)-1-deoxy-D-ribulose 5-phosphate (R03509, EC 5.3.1.24). Catalysed by phosphoribosylanthranilate isomerase: AUL54_19415.
(4) 1-(2-Carboxyphenylamino)-1-deoxy-D-ribulose 5-phosphate <=> Indoleglycerol phosphate. 1-(2-Carboxyphenylamino)-1-deoxy-D-ribulose 5-phosphate <=> Indoleglycerol phosphate + CO2 + H2O (R03508, EC 4.1.1.48). Catalysed by indole-3-glycerol phosphate synthase: AUL54_19410.
(5) Indoleglycerol phosphate <=> L-Tryptophan. L-Serine + Indoleglycerol phosphate <=> L-Tryptophan + D-Glyceraldehyde 3-phosphate + H2O (R02722, EC 4.2.1.20). Catalysed by tryptophan synthase alpha chain: AUL54_19425; tryptophan synthase beta chain: AUL54_19420.

[De novo pyrimidine biosynthesis, glutamine (+ PRPP) => UMP (module M00051, partly present)]
(1) L-Glutamine <=> Carbamoyl phosphate. 2 ATP + L-Glutamine + HCO3- + H2O <=> 2 ADP + Orthophosphate + L-Glutamate + Carbamoyl phosphate (R00575, EC 6.3.5.5). Catalysed by carbamoyl-phosphate synthase large subunit: AUL54_02870, AUL54_05005; carbamoyl-phosphate synthase small subunit: AUL54_02875, AUL54_05010.
(2) Carbamoyl phosphate <=> N-Carbamoyl-L-aspartate. Carbamoyl phosphate + L-Aspartate <=> Orthophosphate + N-Carbamoyl-L-aspartate (R01397, EC 2.1.3.2). Catalysed by aspartate carbamoyltransferase catalytic subunit: AUL54_02885.
(3) N-Carbamoyl-L-aspartate <=> (S)-Dihydroorotate. (S)-Dihydroorotate + H2O <=> N-Carbamoyl-L-aspartate (R01993, EC 3.5.2.3). Catalysed by dihydroorotase: AUL54_02880.
(4) (S)-Dihydroorotate <=> Orotate. (S)-Dihydroorotate + NAD+ <=> Orotate + H+ + NADH (R01869, EC 1.3.1.14). Catalysed by dihydroorotate dehydrogenase electron transfer subunit: AUL54_02865; dihydroorotate dehydrogenase (NAD+) catalytic subunit: AUL54_02860.
(5) Orotate + 5-Phospho-alpha-D-ribose 1-diphosphate <=> Orotidine 5'-phosphate. Orotidine 5'-phosphate + Diphosphate <=> Orotate + 5-Phospho-alpha-D-ribose 1-diphosphate (R01870, EC 2.4.2.10). Catalysed by orotate phosphoribosyltransferase: AUL54_02850.
(6) Orotidine 5'-phosphate <=> UMP. Orotidine 5'-phosphate <=> UMP + CO2 (R00965, EC 4.1.1.23). Catalysed by orotidine-5'-phosphate decarboxylase: AUL54_02855.

[Leucine degradation, leucine => acetoacetate + acetyl-CoA (module M00036, partly present)]
(1) L-Leucine <=> 4-Methyl-2-oxopentanoate. L-Leucine + 2-Oxoglutarate <=> 4-Methyl-2-oxopentanoate + L-Glutamate (R01090, EC 2.6.1.42). Catalysed by branched-chain amino acid aminotransferase: AUL54_09420, AUL54_11865.
(2) 4-Methyl-2-oxopentanoate + Enzyme N6-(lipoyl)lysine => [Dihydrolipoyllysine-residue (2-methylpropanoyl)transferase] S-(3-methylbutanoyl)dihydrolipoyllysine. 4-Methyl-2-oxopentanoate + Thiamin diphosphate <=> 3-Methyl-1-hydroxybutyl-ThPP + CO2 (R07601, EC 1.2.4.4). Catalysed by 2-oxoisovalerate dehydrogenase E1 component subunit alpha: AUL54_18675; 2-oxoisovalerate dehydrogenase E1 component subunit beta: AUL54_18680. Then: 3-Methyl-1-hydroxybutyl-ThPP + Enzyme N6-(lipoyl)lysine <=> [Dihydrolipoyllysine-residue (2-methylpropanoyl)transferase] S-(3-methylbutanoyl)dihydrolipoyllysine + Thiamin diphosphate (R07602, EC 1.2.4.4). Catalysed by 2-oxoisovalerate dehydrogenase E1 component subunit alpha: AUL54_18675; 2-oxoisovalerate dehydrogenase E1 component subunit beta: AUL54_18680.
(3) [Dihydrolipoyllysine-residue (2-methylpropanoyl)transferase] S-(3-methylbutanoyl)dihydrolipoyllysine <=> 3-Methylbutanoyl-CoA + Enzyme N6-(dihydrolipoyl)lysine. 3-Methylbutanoyl-CoA + Enzyme N6-(dihydrolipoyl)lysine <=> CoA + [Dihydrolipoyllysine-residue (2-methylpropanoyl)transferase] S-(3-methylbutanoyl)dihydrolipoyllysine (R04097, EC 2.3.1.168). Catalysed by 2-oxoisovalerate dehydrogenase E2 component (dihydrolipoyl transacylase): AUL54_18685.
(4) Enzyme N6-(dihydrolipoyl)lysine <=> Enzyme N6-(lipoyl)lysine. Reaction R07618 (AUL54_03315, acoL, AUL54_18670), as in step 6 of module M00009.
(5) From the product of step 3: 3-Methylbutanoyl-CoA <=> 3-Methylcrotonyl-CoA. Reaction R04095. No gene is listed for this step.
(6) 3-Methylcrotonyl-CoA <=> 3-Methylglutaconyl-CoA. Reaction R04138. No gene is listed for this step.
(7) 3-Methylglutaconyl-CoA <=> (S)-3-Hydroxy-3-methylglutaryl-CoA. Reaction R02085. No gene is listed for this step.
(8) (S)-3-Hydroxy-3-methylglutaryl-CoA <=> Acetoacetate. (S)-3-Hydroxy-3-methylglutaryl-CoA <=> Acetyl-CoA + Acetoacetate (R01360, EC 4.1.3.4). Catalysed by hydroxymethylglutaryl-CoA lyase: AUL54_01410.

[Adenine ribonucleotide degradation, AMP => Urate (module M00958, partly present)]
(1) AMP <=> IMP. Reaction R00181. No gene is listed for this step.
(2) IMP <=> Inosine. IMP + H2O <=> Inosine + Orthophosphate (R01126, EC 3.1.3.5). Catalysed by 5'-nucleotidase: AUL54_05885, AUL54_14980; 2',3'-cyclic-nucleotide 2'-phosphodiesterase / 3'-nucleotidase / 5'-nucleotidase: cpdB (AUL54_06860).
(3) From the substrate of step 1: AMP <=> Adenosine. AMP + H2O <=> Adenosine + Orthophosphate (R00183, EC 3.1.3.5). Catalysed by 5'-nucleotidase: AUL54_05885, AUL54_14980; 2',3'-cyclic-nucleotide 2'-phosphodiesterase / 3'-nucleotidase / 5'-nucleotidase: cpdB.
(4) Adenosine <=> Inosine. Adenosine + H2O <=> Inosine + Ammonia (R01560, EC 3.5.4.4). Catalysed by purine-nucleoside/S-methyl-5'-thioadenosine phosphorylase / adenosine deaminase: AUL54_02945.
(5) Inosine <=> Hypoxanthine. Inosine + Orthophosphate <=> Hypoxanthine + alpha-D-Ribose 1-phosphate (R01863, EC 2.4.2.1). Catalysed by purine-nucleoside phosphorylase: AUL54_19030; purine-nucleoside phosphorylase: AUL54_00675; purine-nucleoside/S-methyl-5'-thioadenosine phosphorylase / adenosine deaminase: AUL54_02945.
(6) Hypoxanthine <=> Xanthine. Hypoxanthine + NAD+ + H2O <=> Xanthine + NADH + H+ (R01768, EC 1.17.1.4). Catalysed by xanthine dehydrogenase molybdenum-binding subunit: AUL54_14920.
(7) Xanthine <=> Urate. Xanthine + NAD+ + H2O <=> Urate + NADH + H+ (R02103, EC 1.17.1.4). Catalysed by xanthine dehydrogenase molybdenum-binding subunit: AUL54_14920.

[Purine degradation, xanthine => urea (module M00546, partly present)]
(1) Xanthine <=> Urate. Reaction R02103 (AUL54_14920), as in step 7 of module M00958.
(2) Urate <=> 5-Hydroxyisourate. Urate + Oxygen + H2O <=> 5-Hydroxyisourate + Hydrogen peroxide (R02106, EC 1.7.3.3). Catalysed by urate oxidase / 2-oxo-4-hydroxy-4-carboxy-5-ureidoimidazoline decarboxylase: AUL54_14940.
(3) 5-Hydroxyisourate <=> 5-Hydroxy-2-oxo-4-ureido-2,5-dihydro-1H-imidazole-5-carboxylate. 5-Hydroxyisourate + H2O <=> 5-Hydroxy-2-oxo-4-ureido-2,5-dihydro-1H-imidazole-5-carboxylate (R06601, EC 3.5.2.17). Catalysed by 5-hydroxyisourate hydrolase: AUL54_14935.
(4) 5-Hydroxy-2-oxo-4-ureido-2,5-dihydro-1H-imidazole-5-carboxylate <=> (S)-Allantoin. 5-Hydroxy-2-oxo-4-ureido-2,5-dihydro-1H-imidazole-5-carboxylate <=> (S)-Allantoin + CO2 (R06604, EC 4.1.1.97). Catalysed by urate oxidase / 2-oxo-4-hydroxy-4-carboxy-5-ureidoimidazoline decarboxylase: AUL54_14940.
(5) (S)-Allantoin <=> Allantoate. (S)-Allantoin + H2O <=> Allantoate (R02425, EC 3.5.2.5). Catalysed by allantoinase: AUL54_14960.
(6) Allantoate <=> Urea. Reaction R02422. No gene is listed for this step.

[Guanine ribonucleotide degradation, GMP => Urate (module M00959, partly present)]
(1) GMP <=> Guanosine. GMP + H2O <=> Guanosine + Orthophosphate (R01227, EC 3.1.3.5). Catalysed by 5'-nucleotidase: AUL54_05885, AUL54_14980; 2',3'-cyclic-nucleotide 2'-phosphodiesterase / 3'-nucleotidase / 5'-nucleotidase: cpdB.
(2) Guanosine <=> Guanine. Guanosine + Orthophosphate <=> Guanine + alpha-D-Ribose 1-phosphate (R02147, EC 2.4.2.1). Catalysed by purine-nucleoside phosphorylase: AUL54_19030; purine-nucleoside phosphorylase: AUL54_00675; purine-nucleoside/S-methyl-5'-thioadenosine phosphorylase / adenosine deaminase: AUL54_02945.
(3) Guanine <=> Xanthine. Guanine + H2O <=> Xanthine + Ammonia (R01676, EC 3.5.4.3). Catalysed by guanine deaminase: AUL54_04025.
(4) Xanthine <=> Urate. Reaction R02103 (AUL54_14920), as in step 7 of module M00958.

[Phenylalanine biosynthesis, chorismate => phenylpyruvate => phenylalanine (module M00024, partly present)]
(1) Chorismate <=> Prephenate (R01715, EC 5.4.99.5). Catalysed by chorismate mutase: AUL54_19395; chorismate mutase: AUL54_17335; 3-deoxy-7-phosphoheptulonate synthase / chorismate mutase: AUL54_16365.
(2) Prephenate <=> Phenylpyruvate. Prephenate <=> Phenylpyruvate + H2O + CO2 (R01373, EC 4.2.1.51). Catalysed by prephenate dehydratase: AUL54_17340.
(3) Phenylpyruvate <=> L-Phenylalanine. L-Phenylalanine + 2-Oxoglutarate <=> Phenylpyruvate + L-Glutamate (R00694, EC 2.6.1.1, 2.6.1.9). Catalysed by aspartate aminotransferase: AUL54_19555; histidinol-phosphate aminotransferase: AUL54_19430; aspartate aminotransferase: AUL54_05700.

[Tyrosine biosynthesis, chorismate => HPP => tyrosine (module M00025, partly present)]
(1) Chorismate <=> Prephenate. Reaction R01715 (AUL54_19395, AUL54_17335, AUL54_16365), as in step 1 of module M00024.
(2) Prephenate <=> 3-(4-Hydroxyphenyl)pyruvate. Prephenate + NAD+ <=> 3-(4-Hydroxyphenyl)pyruvate + CO2 + NADH + H+ (R01728, EC 1.3.1.12). Catalysed by prephenate dehydrogenase: AUL54_19435.
(3) 3-(4-Hydroxyphenyl)pyruvate <=> L-Tyrosine. L-Tyrosine + 2-Oxoglutarate <=> 3-(4-Hydroxyphenyl)pyruvate + L-Glutamate (R00734, EC 2.6.1.1, 2.6.1.9). Catalysed by aspartate aminotransferase: AUL54_19555; histidinol-phosphate aminotransferase: AUL54_19430; aspartate aminotransferase: AUL54_05700.

[GABA (gamma-Aminobutyrate) shunt (module M00027, partly present)]
(1) L-Glutamate <=> 4-Aminobutanoate. Reaction R00261. No gene is listed for this step.
(2) 4-Aminobutanoate <=> Succinate semialdehyde. 4-Aminobutanoate + 2-Oxoglutarate <=> Succinate semialdehyde + L-Glutamate (R01648, EC 2.6.1.19). Catalysed by 4-aminobutyrate aminotransferase / (S)-3-amino-2-methylpropionate transaminase / 5-aminovalerate transaminase: AUL54_08775.
(3) Succinate semialdehyde <=> Succinate. Succinate semialdehyde + NAD+ + H2O <=> Succinate + NADH + H+ (R00713, EC 1.2.1.16). Catalysed by succinate-semialdehyde dehydrogenase / glutarate-semialdehyde dehydrogenase: gabD (AUL54_08770). Alternatively: Succinate semialdehyde + NADP+ + H2O <=> Succinate + NADPH + H+ (R00714, EC 1.2.1.16, 1.2.1.79). Catalysed by succinate-semialdehyde dehydrogenase / glutarate-semialdehyde dehydrogenase: gabD.

[C1-unit interconversion, prokaryotes (module M00140, partly present)]
(1) Tetrahydrofolate <=> 5,10-Methylenetetrahydrofolate. 5,10-Methylenetetrahydrofolate + Glycine + H2O <=> Tetrahydrofolate + L-Serine (R00945, EC 2.1.2.1). Catalysed by glycine hydroxymethyltransferase: AUL54_12620.
(2) 5,10-Methylenetetrahydrofolate <=> 5,10-Methenyltetrahydrofolate. 5,10-Methylenetetrahydrofolate + NADP+ <=> 5,10-Methenyltetrahydrofolate + NADPH (R01220, EC 1.5.1.5). Catalysed by methylenetetrahydrofolate dehydrogenase (NADP+) / methenyltetrahydrofolate cyclohydrolase: AUL54_18515.
(3) 5,10-Methenyltetrahydrofolate <=> 10-Formyltetrahydrofolate. 5,10-Methenyltetrahydrofolate + H2O <=> 10-Formyltetrahydrofolate + H+ (R01655, EC 3.5.4.9). Catalysed by methylenetetrahydrofolate dehydrogenase (NADP+) / methenyltetrahydrofolate cyclohydrolase: AUL54_18515.
(4) 10-Formyltetrahydrofolate <=> Tetrahydrofolate. Reaction R00943. No gene is listed for this step.

[Isoleucine biosynthesis, pyruvate => 2-oxobutanoate (module M00535, partly present)]
(1) Pyruvate <=> (R)-2-Methylmalate. Reaction R07399. No gene is listed for this step.
(2) (R)-2-Methylmalate <=> 2-Methylmaleate. (R)-2-Methylmalate <=> 2-Methylmaleate + H2O (R03896, EC 4.2.1.35). Catalysed by 3-isopropylmalate/(R)-2-methylmalate dehydratase large subunit: AUL54_17155; 3-isopropylmalate/(R)-2-methylmalate dehydratase small subunit: AUL54_17160.
(3) 2-Methylmaleate <=> D-erythro-3-Methylmalate. 2-Methylmaleate + H2O <=> D-erythro-3-Methylmalate (R03898, EC 4.2.1.35). Catalysed by 3-isopropylmalate/(R)-2-methylmalate dehydratase large subunit: AUL54_17155; 3-isopropylmalate/(R)-2-methylmalate dehydratase small subunit: AUL54_17160.
(4) D-erythro-3-Methylmalate <=> 2-Oxobutanoate. 2-Oxobutanoate + CO2 + NADH + H+ <=> D-erythro-3-Methylmalate + NAD+ (R00994, EC 1.1.1.85). Catalysed by 3-isopropylmalate dehydrogenase: AUL54_17150.

[Assimilatory nitrate reduction, nitrate => ammonia (module M00531, partly present)]
(1) Nitrate <=> Nitrite. Nitrite + Acceptor + H2O <=> Nitrate + Reduced acceptor (R00798, EC 1.7.99.-). Catalysed by nitrate reductase / nitrite oxidoreductase, alpha subunit: narZ (AUL54_12430); nitrate reductase / nitrite oxidoreductase, beta subunit: narH (AUL54_12435); nitrate reductase gamma subunit: AUL54_12445.
(2) Nitrite <=> Ammonia. Ammonia + 3 NAD+ + 2 H2O <=> Nitrite + 3 NADH + 3 H+ (R00787, EC 1.7.1.4). Catalysed by nitrite reductase [NAD(P)H] small subunit: AUL54_09060; nitrite reductase [NAD(P)H] large subunit: AUL54_09055. Alternatively: Ammonia + 3 NADP+ + 2 H2O <=> Nitrite + 3 NADPH + 3 H+ (R00789, EC 1.7.1.4). Catalysed by nitrite reductase [NAD(P)H] small subunit: AUL54_09060; nitrite reductase [NAD(P)H] large subunit: AUL54_09055.

[Acylglycerol degradation (module M00098, partly present)]
(1) Triacylglycerol <=> 1,2-Diacyl-sn-glycerol. Triacylglycerol + H2O <=> 1,2-Diacyl-sn-glycerol + Fatty acid (R02250, EC 3.1.1.3). Catalysed by triacylglycerol lipase: AUL54_09310.
(2) 1,2-Diacyl-sn-glycerol <=> 1-Acylglycerol. 1,2-Diacyl-sn-glycerol + H2O <=> 1-Acylglycerol + Fatty acid (R02687, EC 3.1.1.3). Catalysed by triacylglycerol lipase: AUL54_09310.
(3) 1-Acylglycerol <=> Glycerol. Reaction R01351. No gene is listed for this step.

[CDP-Abe biosynthesis, Glc-1P => CDP-Abe (module M01030, partly present)]
(1) D-Glucose 1-phosphate <=> CDP-glucose. CTP + D-Glucose 1-phosphate <=> Diphosphate + CDP-glucose (R00956, EC 2.7.7.33). Catalysed by glucose-1-phosphate cytidylyltransferase: AUL54_07100.
(2) CDP-glucose <=> CDP-4-dehydro-6-deoxy-D-glucose. CDP-glucose <=> CDP-4-dehydro-6-deoxy-D-glucose + H2O (R02426, EC 4.2.1.45). Catalysed by CDP-glucose 4,6-dehydratase: AUL54_07095.
(3) CDP-4-dehydro-6-deoxy-D-glucose <=> CDP-4-dehydro-3,6-dideoxy-D-glucose. Reaction R03391 or R03392. No gene is listed for this step.
(4) CDP-4-dehydro-3,6-dideoxy-D-glucose <=> CDP-abequose. Reaction R08711. No gene is listed for this step.

[Further reactions]
- Propenoyl-CoA <=> Propanoyl-CoA. Propanoyl-CoA + NADP+ <=> Propenoyl-CoA + NADPH + H+ (R00919, EC 1.3.1.-). Catalysed by acrylyl-CoA reductase (NADPH): AUL54_07685.
- Propanoyl-CoA <=> (S)-Methylmalonyl-CoA. ATP + Propanoyl-CoA + HCO3- <=> ADP + Orthophosphate + (S)-Methylmalonyl-CoA (R01859, EC 6.4.1.3). Catalysed by propionyl-CoA carboxylase beta subunit: AUL54_18730.
- (S)-Methylmalonyl-CoA <=> (R)-Methylmalonyl-CoA. (R)-Methylmalonyl-CoA <=> (S)-Methylmalonyl-CoA (R02765, EC 5.1.99.1). Catalysed by methylmalonyl-CoA/ethylmalonyl-CoA epimerase: AUL54_18725.
- Catechol <=> 2-Hydroxymuconate semialdehyde. Catechol + Oxygen <=> 2-Hydroxymuconate semialdehyde (R00816, EC 1.13.11.2). Catalysed by catechol 2,3-dioxygenase: AUL54_06670.
- 2-Hydroxymuconate <=> gamma-Oxalocrotonate (R03966, EC 5.3.2.6). Catalysed by 4-oxalocrotonate tautomerase: AUL54_12360.
- 4-Methylcatechol <=> 2-Hydroxy-5-methyl-cis,cis-muconic semialdehyde. 4-Methylcatechol + Oxygen <=> 2-Hydroxy-5-methyl-cis,cis-muconic semialdehyde (R05295, EC 1.13.11.2). Catalysed by catechol 2,3-dioxygenase: AUL54_06670.
- 2-Hydroxy-5-methyl-cis,cis-muconate <=> 2-Oxo-5-methyl-cis-muconate (R05389, EC 5.3.2.6). Catalysed by 4-oxalocrotonate tautomerase: AUL54_12360.
- 3-Oxo-OPC8-CoA <=> OPC6-CoA. OPC6-CoA + Acetyl-CoA <=> CoA + 3-Oxo-OPC8-CoA (R07891, EC 2.3.1.16). Catalysed by acetyl-CoA acyltransferase: AUL54_14635.
- 3-Oxo-OPC6-CoA <=> OPC4-CoA. OPC4-CoA + Acetyl-CoA <=> CoA + 3-Oxo-OPC6-CoA (R07895, EC 2.3.1.16). Catalysed by acetyl-CoA acyltransferase: AUL54_14635.
- 3-Oxo-OPC4-CoA <=> (+)-7-Isojasmonic acid CoA. (+)-7-Isojasmonic acid CoA + Acetyl-CoA <=> CoA + 3-Oxo-OPC4-CoA (R07899, EC 2.3.1.16). Catalysed by acetyl-CoA acyltransferase: AUL54_14635.
- Pyruvate <=> Oxaloacetate. ATP + Pyruvate + HCO3- <=> ADP + Orthophosphate + Oxaloacetate (R00344, EC 6.4.1.1). Catalysed by pyruvate carboxylase: AUL54_03180.
- (2S)-Ethylmalonyl-CoA <=> (2R)-Ethylmalonyl-CoA (R09979, EC 5.1.99.1). Catalysed by methylmalonyl-CoA/ethylmalonyl-CoA epimerase: AUL54_18725.
- 2-Oxoglutarate <=> L-Glutamate. L-Glutamate + NADP+ + H2O <=> 2-Oxoglutarate + Ammonia + NADPH + H+ (R00248, EC 1.4.1.13). Catalysed by glutamate synthase (NADPH) large chain: AUL54_01275; glutamate synthase (NADPH) small chain: AUL54_01280.
- D-Erythrose 4-phosphate + Glycerone phosphate <=> Sedoheptulose 1,7-bisphosphate. Sedoheptulose 1,7-bisphosphate <=> Glycerone phosphate + D-Erythrose 4-phosphate (R01829, EC 4.1.2.13). Catalysed by fructose-bisphosphate aldolase, class II: AUL54_12505.
- Geranylgeranyl diphosphate <=> Prephytoene diphosphate. 2 Geranylgeranyl diphosphate <=> Diphosphate + Prephytoene diphosphate (R02065, EC 2.5.1.32). Catalysed by 15-cis-phytoene synthase: AUL54_05135.
- Prephytoene diphosphate <=> 15-cis-Phytoene. Prephytoene diphosphate <=> Diphosphate + 15-cis-Phytoene (R04218, EC 2.5.1.32). Catalysed by 15-cis-phytoene synthase: AUL54_05135.
- trans-Anhydromevalonate 5-phosphate <=> Isopentenyl phosphate. trans-Anhydromevalonate 5-phosphate <=> Isopentenyl phosphate + CO2 (R12895, EC 4.1.1.126). Catalysed by flavin prenyltransferase: AUL54_08945.
- 5-Aminopentanoate <=> 5-Oxopentanoate. 5-Aminopentanoate + 2-Oxoglutarate <=> 5-Oxopentanoate + L-Glutamate (R02274, EC 2.6.1.48). Catalysed by 4-aminobutyrate aminotransferase / (S)-3-amino-2-methylpropionate transaminase / 5-aminovalerate transaminase: AUL54_08775.
- 5-Oxopentanoate <=> Glutarate. 5-Oxopentanoate + NAD+ + H2O <=> Glutarate + NADH + H+ (R02401, EC 1.2.1.20). Catalysed by succinate-semialdehyde dehydrogenase / glutarate-semialdehyde dehydrogenase: gabD.
- L-Lysine <=> D-Lysine (R00460, EC 5.1.1.10). Catalysed by amino-acid racemase: AUL54_14930.
- L-2-Aminoadipate <=> 2-Oxoadipate. L-2-Aminoadipate + 2-Oxoglutarate <=> 2-Oxoadipate + L-Glutamate (R01939, EC 2.6.1.39). Catalysed by 2-aminoadipate transaminase: AUL54_13895.
- Hydroxypyruvate <=> D-Glycerate. D-Glycerate + NAD+ <=> Hydroxypyruvate + NADH + H+ (R01388, EC 1.1.1.81). Catalysed by glyoxylate/hydroxypyruvate/2-ketogluconate reductase: AUL54_13645.
- Glycolate + Oxygen <=> Glyoxylate + Hydrogen peroxide (R00475, EC 1.1.3.15). Catalysed by glycolate dehydrogenase FAD-linked subunit: AUL54_16900; glycolate dehydrogenase iron-sulfur subunit: AUL54_16895.
- Glyoxylate + L-Glutamate <=> 2-Oxoglutarate + Glycine. Glycine + 2-Oxoglutarate <=> Glyoxylate + L-Glutamate (R00372, EC 2.6.1.-). Catalysed by 2-aminoadipate transaminase: AUL54_13895.
- Glyoxylate <=> Glycine. L-Alanine + Glyoxylate <=> Pyruvate + Glycine (R00369, EC 2.6.1.-). Catalysed by 2-aminoadipate transaminase: AUL54_13895.
- Hydroxypyruvate <=> D-Glycerate. D-Glycerate + NADP+ <=> Hydroxypyruvate + NADPH + H+ (R01392, EC 1.1.1.79, 1.1.1.81). Catalysed by glyoxylate/hydroxypyruvate/2-ketogluconate reductase: AUL54_13645.
- Uridine <=> alpha-D-Ribose 1-phosphate. Uridine + Orthophosphate <=> Uracil + alpha-D-Ribose 1-phosphate (R01876, EC 2.4.2.2). Catalysed by pyrimidine-nucleoside phosphorylase: deoA (AUL54_11515).
- 4-Hydroxy-3-polyprenylbenzoate <=> 2-Polyprenylphenol. 2-Polyprenylphenol + CO2 <=> 4-Hydroxy-3-polyprenylbenzoate (R04985, EC 4.1.1.98). Catalysed by flavin prenyltransferase: AUL54_08945.
- 2-Methoxy-6-all-trans-polyprenyl-1,4-benzoquinol <=> 5-Methoxy-2-methyl-3-(all-trans-polyprenyl)benzene-1,4-diol. S-Adenosyl-L-methionine + 2-Methoxy-6-all-trans-polyprenyl-1,4-benzoquinol <=> S-Adenosyl-L-homocysteine + 5-Methoxy-2-methyl-3-(all-trans-polyprenyl)benzene-1,4-diol (R09737, EC 2.1.1.201). Catalysed by demethylmenaquinone methyltransferase / 2-methoxy-6-polyprenyl-1,4-benzoquinol methylase: AUL54_19365.
- UDP-glucose <=> UDP-glucuronate. UDP-glucose + H2O + 2 NAD+ <=> UDP-glucuronate + 2 NADH + 2 H+ (R00286, EC 1.1.1.22). Catalysed by UDPglucose 6-dehydrogenase: AUL54_12930, AUL54_13230.
- Xylitol <=> D-Xylulose. Xylitol + NAD+ <=> D-Xylulose + NADH + H+ (R01896, EC 1.1.1.14). Catalysed by L-iditol 2-dehydrogenase: AUL54_07555.
- D-Xylulose <=> D-Xylulose 5-phosphate. ATP + D-Xylulose <=> ADP + D-Xylulose 5-phosphate (R01639, EC 2.7.1.17). Catalysed by xylulokinase: AUL54_01810.
- Cob(II)yrinate a,c diamide <=> Adenosyl cobyrinate a,c diamide. 2 ATP + 2 Cob(II)yrinate a,c diamide + [Reduced NADPH---hemoprotein reductase] <=> 2 Triphosphate + 2 Adenosyl cobyrinate a,c diamide + [Oxidized NADPH---hemoprotein reductase] (R12184, EC 2.5.1.17). Catalysed by cob(I)alamin adenosyltransferase: AUL54_14470.
- (3S)-3-Hydroxyadipyl-CoA <=> 3-Oxoadipyl-CoA. (3S)-3-Hydroxyadipyl-CoA + NAD+ <=> 3-Oxoadipyl-CoA + NADH + H+ (R06941, EC 1.1.1.157). Catalysed by 3-hydroxybutyryl-CoA dehydrogenase: AUL54_18620.
- 3-Oxoadipyl-CoA <=> Succinyl-CoA. Succinyl-CoA + Acetyl-CoA <=> CoA + 3-Oxoadipyl-CoA (R00829, EC 2.3.1.16). Catalysed by acetyl-CoA acyltransferase: AUL54_14635.
- D-Fructose 6-phosphate <=> D-Mannose 6-phosphate. D-Mannose 6-phosphate <=> D-Fructose 6-phosphate (R00772, EC 5.3.1.8). Catalysed by mannose-6-phosphate isomerase: AUL54_13140.
- Oxaloacetate <=> L-Aspartate. L-Aspartate + 2-Oxoglutarate <=> Oxaloacetate + L-Glutamate (R00355, EC 2.6.1.1). Catalysed by aspartate aminotransferase: AUL54_19555; aspartate aminotransferase: AUL54_05700.
- N-Acetyl-L-citrulline <=> L-Citrulline. N-Acetyl-L-citrulline + H2O <=> Acetate + L-Citrulline (R09107, EC 3.5.1.16). Catalysed by acetylornithine deacetylase: AUL54_00635.
- Anthraniloyl-CoA <=> 2-Methylquinolin-4-ol. Anthraniloyl-CoA + 2 Malonyl-CoA <=> 2-Methylquinolin-4-ol + 3 CO2 + 3 CoA (R12049, EC 2.3.1.-). Catalysed by acyl carrier protein: AUL54_02665, AUL54_18795.
- Indoleglycerol phosphate <=> Indole. Indoleglycerol phosphate <=> Indole + D-Glyceraldehyde 3-phosphate (R02340, EC 4.2.1.20). Catalysed by tryptophan synthase alpha chain: AUL54_19425; tryptophan synthase beta chain: AUL54_19420.
- Acetate <=> Acetyl-CoA. ATP + Acetate + CoA <=> AMP + Diphosphate + Acetyl-CoA (R00235, EC 6.2.1.1). Catalysed by acetyl-CoA synthetase: AUL54_16400, AUL54_16535.
- 5,10-Methylenetetrahydrofolate <=> 5-Methyltetrahydrofolate. 5-Methyltetrahydrofolate + NAD+ <=> 5,10-Methylenetetrahydrofolate + NADH + H+ (R07168, EC 1.5.1.54). Catalysed by methionine synthase / methylenetetrahydrofolate reductase (NADH): AUL54_05095.
- 2-Oxo-3-hydroxy-4-phosphobutanoate <=> O-Phospho-4-hydroxy-L-threonine. O-Phospho-4-hydroxy-L-threonine + 2-Oxoglutarate <=> 2-Oxo-3-hydroxy-4-phosphobutanoate + L-Glutamate (R05085, EC 2.6.1.52). Catalysed by phosphoserine aminotransferase: AUL54_05470.
- L-4-Hydroxyphenylglycine + L-Arginine + L-Serine <=> Nocardicin G. 5 ATP + 3 L-4-Hydroxyphenylglycine + L-Arginine + L-Serine + H2O <=> 5 AMP + 5 Diphosphate + Nocardicin G + L-4-Hydroxyphenylglycyl-L-arginine (R10880). Catalysed by MbtH protein: AUL54_15205.
- Thiamin monophosphate <=> Thiamine. Thiamin monophosphate + H2O <=> Thiamine + Orthophosphate (R02135, EC 3.1.3.1, 3.1.3.100). Catalysed by alkaline phosphatase: AUL54_05775; ribosome biogenesis GTPase / thiamine phosphate phosphatase: AUL54_02735.
- Thiamine <=> Thiamin diphosphate. ATP + Thiamine <=> AMP + Thiamin diphosphate (R00619, EC 2.7.6.2). Catalysed by thiamine pyrophosphokinase: AUL54_02725.
- 2-trans,6-trans-Farnesal <=> Farnesoic acid. 2-trans,6-trans-Farnesal + NAD+ + H2O <=> Farnesoic acid + NADH + H+ (R08146, EC 1.2.1.3). Catalysed by aldehyde dehydrogenase (NAD+): AUL54_00850, AUL54_11340, AUL54_16480.
- L-Threonine <=> 2-Oxobutanoate. L-Threonine <=> 2-Oxobutanoate + Ammonia (R00996, EC 4.3.1.19). Catalysed by threonine dehydratase: AUL54_00425.
- Pimelate <=> Pimeloyl-CoA. ATP + Pimelate + CoA <=> AMP + Diphosphate + Pimeloyl-CoA (R03209, EC 6.2.1.14). Catalysed by 6-carboxyhexanoate--CoA ligase: AUL54_01440.
- 7,8-Dihydroneopterin 3'-triphosphate <=> 6-Pyruvoyltetrahydropterin. 7,8-Dihydroneopterin 3'-triphosphate <=> 6-Pyruvoyltetrahydropterin + Triphosphate (R04286, EC 4.2.3.12). Catalysed by 6-pyruvoyltetrahydropterin/6-carboxytetrahydropterin synthase: AUL54_03790.
- Ammonia <=> L-Glutamine. ATP + L-Glutamate + Ammonia <=> ADP + Orthophosphate + L-Glutamine (R00253, EC 6.3.1.2). Catalysed by glutamine synthetase: AUL54_01860.
- (2R)-3-Sulfolactate <=> 3-Sulfopyruvate. (2R)-3-Sulfolactate + NAD+ <=> 3-Sulfopyruvate + NADH + H+ (R07136, EC 1.1.1.37). Catalysed by malate dehydrogenase: AUL54_16695.
- L-Arginine <=> L-Ornithine + Urea. L-Arginine + H2O <=> L-Ornithine + Urea (R00551, EC 3.5.3.1). Catalysed by arginase: AUL54_11195.
- 3-Oxopropanoate <=> Acetyl-CoA. 3-Oxopropanoate + CoA + NAD+ <=> Acetyl-CoA + CO2 + NADH + H+ (R00705, EC 1.2.1.18, 1.2.1.27). Catalysed by malonate-semialdehyde dehydrogenase (acetylating) / methylmalonate-semialdehyde dehydrogenase: AUL54_11395.
- 3-Oxopropanoate <=> Acetyl-CoA. 3-Oxopropanoate + CoA + NADP+ <=> Acetyl-CoA + CO2 + NADPH + H+ (R00706, EC 1.2.1.18). Catalysed by malonate-semialdehyde dehydrogenase (acetylating) / methylmalonate-semialdehyde dehydrogenase: AUL54_11395.
- O-Phospho-L-homoserine <=> L-Threonine. O-Phospho-L-homoserine + H2O <=> L-Threonine + Orthophosphate (R01466, EC 4.2.3.1). Catalysed by threonine synthase: AUL54_15030.
- Reduced FMN <=> FMN. Reduced FMN + NAD+ <=> FMN + NADH + H+ (R05705, EC 1.5.1.39). Catalysed by FMN reductase [NAD(P)H]: AUL54_08795.
- L-Ribulose 5-phosphate <=> D-Xylulose 5-phosphate (R05850, EC 5.1.3.4). Catalysed by L-ribulose-5-phosphate 4-epimerase: araD (AUL54_16855).
- Long-chain acyl-[acyl-carrier protein] <=> Pimeloyl-[acyl-carrier protein]. Long-chain acyl-[acyl-carrier protein] + 2 Reduced flavodoxin + 3 Oxygen <=> Pimeloyl-[acyl-carrier protein] + n-Alkanal + 2 Oxidized flavodoxin + 3 H2O (R10123, EC 1.14.14.46). Catalysed by pimeloyl-[acyl-carrier protein] synthase: AUL54_01465.
- Acetoacetate <=> (R)-3-Hydroxybutanoate. (R)-3-Hydroxybutanoate + NAD+ <=> Acetoacetate + NADH + H+ (R01361, EC 1.1.1.30). Catalysed by 3-hydroxybutyrate dehydrogenase: AUL54_01485.
- L-Serine <=> Pyruvate. L-Serine <=> Pyruvate + Ammonia (R00220, EC 4.3.1.17, 4.3.1.19). Catalysed by L-serine dehydratase: AUL54_02695, AUL54_02700; threonine dehydratase: AUL54_00425.
